One subsystem of model_modified (SysBioChalmers/EnzymeConstrained_humanModels), a genome-scale metabolic model of Homo sapiens: 16 reactions and 9 genes.

- H+ + lanosterol + NADPH → 24,25-dihydrolanosterol + NADP+ in the cytosol. HMR_1535 (EC 1.3.1.72), encoded by DHCR24.
- 24,25-dihydrolanosterol + H+ + NADPH + O2 → 4,4-dimethyl-14alpha-hydroxymethyl-5alpha-cholesta-8-en-3beta-ol + H2O + NADP+ in the cytosol. Sterol 14Alpha-Demethylase (EC 1.14.13.70), encoded by CYP51A1.
- 4,4-dimethyl-14alpha-hydroxymethyl-5alpha-cholesta-8-en-3beta-ol + H+ + NADPH + O2 → 4,4-dimethyl-14alpha-formyl-5alpha-cholesta-8-en-3beta-ol + 2 H2O + NADP+ in the cytosol. Sterol 14Alpha-Demethylase (EC 1.14.13.70), encoded by CYP51A1.
- 4,4-dimethyl-14alpha-formyl-5alpha-cholesta-8-en-3beta-ol + NADPH + O2 → 4,4-dimethyl-5alpha-cholesta-8,14-dien-3-beta-ol + formate + H2O + NADP+ in the cytosol. Sterol 14Alpha-Demethylase (EC 1.14.13.70), encoded by CYP51A1.
- 4,4-dimethyl-5alpha-cholesta-8,14-dien-3-beta-ol + H+ + NADPH → 4,4-dimethyl-5alpha-cholesta-8-en-3-beta-ol + NADP+ in the cytosol. Delta14-Sterol Reductase (EC 1.3.1.70), encoded by LBR or TM7SF2. PMID 11111101.
- 4,4-dimethyl-5alpha-cholesta-8-en-3-beta-ol + H+ + NADPH + O2 → 4alpha-hydroxymethyl-4beta-methyl-5alpha-cholesta-8-en-3beta-ol + H2O + NADP+ in the cytosol. Methylsterol Monooxygenase (EC 1.14.13.72), encoded by MSMO1 or FAXDC2.
- 4alpha-hydroxymethyl-4beta-methyl-5alpha-cholesta-8-en-3beta-ol + H+ + NADPH + O2 → 4alpha-formyl-4beta-methyl-5alpha-cholesta-8-en-3beta-ol + 2 H2O + NADP+ in the cytosol. Methylsterol Monooxygenase (EC 1.14.13.72), encoded by MSMO1 or FAXDC2.
- 4alpha-formyl-4beta-methyl-5alpha-cholesta-8-en-3beta-ol + H+ + NADPH + O2 → 4alpha-carboxy-4beta-methyl-5alpha-cholesta-8-en-3beta-ol + H2O + NADP+ in the cytosol. Methylsterol Monooxygenase (EC 1.14.13.72), encoded by MSMO1 or FAXDC2.
- 4alpha-carboxy-4beta-methyl-5alpha-cholesta-8-en-3beta-ol + NADP+ → 4alpha-methyl-5alpha-cholesta-8-en-3-one + CO2 + H+ + NADPH in the cytosol. 3Beta-Hydroxysteroid-4Alpha-Carboxylate 3-Dehydrogenase (Decarboxylating) (EC 1.1.1.170), encoded by NSDHL.
- 4alpha-methyl-5alpha-cholesta-8-en-3-one + H+ + NADPH → 4alpha-methyl-cholesta-8-enol + NADP+ in the cytosol. 3Beta-Hydroxysteroid 3-Dehydrogenase (EC 1.1.1.270), encoded by HSD17B7.
- 4alpha-methyl-cholesta-8-enol + H+ + NADPH + O2 → 4alpha-hydroxymethyl-5alpha-cholesta-8-en-3beta-ol + H2O + NADP+ in the cytosol. Methylsterol Monooxygenase (EC 1.14.13.72), encoded by MSMO1 or FAXDC2.
- 4alpha-hydroxymethyl-5alpha-cholesta-8-en-3beta-ol + H+ + NADPH + O2 → 4alpha-formyl-5alpha-cholesta-8-en-3beta-ol + 2 H2O + NADP+ in the cytosol. Methylsterol Monooxygenase (EC 1.14.13.72), encoded by MSMO1 or FAXDC2.
- 4alpha-formyl-5alpha-cholesta-8-en-3beta-ol + H+ + NADPH + O2 → 4alpha-carboxy-5alpha-cholesta-8-en-3beta-ol + H2O + NADP+ in the cytosol. Methylsterol Monooxygenase (EC 1.14.13.72), encoded by MSMO1 or FAXDC2.
- 4alpha-carboxy-5alpha-cholesta-8-en-3beta-ol + NADP+ → 5alpha-cholesta-8-en-3-one + CO2 + H+ + NADPH in the cytosol. 3Beta-Hydroxysteroid-4Alpha-Carboxylate 3-Dehydrogenase (Decarboxylating) (EC 1.1.1.170), encoded by NSDHL.
- 5alpha-cholesta-8-en-3-one + H+ + NADPH → cholestenol + NADP+ in the cytosol. 3Beta-Hydroxysteroid 3-Dehydrogenase (EC 1.1.1.270), encoded by HSD17B7.
- cholestenol → lathosterol in the cytosol. HMR_1553 (EC 5.3.3.5), encoded by EBP. PMID 11111101, 12133002, 4475632, 5810070.

Genes: DHCR24, CYP51A1, LBR, TM7SF2, MSMO1, FAXDC2, NSDHL, HSD17B7, EBP

Subsystem: Cholesterol biosynthesis 3 (Kandustch-Russell pathway)